universal_model_io (krotlkpt/D_glgC_FBA): PEP-dependent transporter
Organism: an organism or community that the file does not name
8 reactions.
The model file names no subsystems; reactions are grouped by the subsystem or pathway that their identifiers have in BiGG, VMH, KEGG or MetaCyc, so a group may be only a fragment of its pathway.

- Alpha D-glucose [extracellular space] + Phosphoenolpyruvate [cytosol] -> Alpha-D-glucose 6 phosphate [cytosol] + Pyruvate [cytosol]. GLCADpts, no gene assigned.
- Phosphoenolpyruvate [cytosol] + D-Sorbitol [extracellular space] -> Pyruvate [cytosol] + D-Sorbitol 6-phosphate [cytosol]. D-sorbitol transport via PEP:Pyr PTS, no gene assigned.
- H2O [cytosol] + Phosphoenolpyruvate [cytosol] + UDP-N-acetyl-3-O-(1-carboxyvinyl)-D-glucosamine [extracellular space] -> 3 H+ [cytosol] + Phosphate [cytosol] + Pyruvate [cytosol] + UDP-N-acetyl-3-O-(1-carboxyvinyl)-D-glucosamine [cytosol]. UACCpts, no gene assigned.
- H2O [cytosol] + 2(alpha-D-Mannosyl-6-phosphate)-D-glycerate [extracellular space] + Phosphoenolpyruvate [cytosol] -> 3 H+ [cytosol] + 2(alpha-D-Mannosyl-6-phosphate)-D-glycerate [cytosol] + Phosphate [cytosol] + Pyruvate [cytosol]. MAN6Gpts, no gene assigned.
- Cellobiose [extracellular space] + 2 H+ [cytosol] + Phosphoenolpyruvate [cytosol] -> Cellobiose 6 phosphate C12H21O14P [cytosol] + Pyruvate [cytosol]. CELLBpts_2, no gene assigned.
- Diacetylchitobiose [extracellular space] + Phosphoenolpyruvate [cytosol] -> Diacetylchitobiose-6-phosphate [cytosol] + Pyruvate [cytosol]. DACHpts, no gene assigned.
- Phosphoenolpyruvate [cytosol] + Tagatose [extracellular space] -> Pyruvate [cytosol] + D-Tagatose 6-phosphate [cytosol]. TGTpts, no gene assigned.
- L-fuculose [extracellular space] + Phosphoenolpyruvate [cytosol] -> L-Fuculose 1-phosphate [cytosol] + Pyruvate [cytosol]. FUCpts, no gene assigned.